# D-Amino acid metabolism - Aeromonas hydrophila subsp. hydrophila AL09-71
KEGG pathway ahr00470
Organism: Aeromonas hydrophila subsp. hydrophila AL09-71 (Prokaryotes > Bacteria > other Gammaproteobacteria > Aeromonas)
Projected from a reference pathway through KEGG orthologs, so not all of it need apply to this organism.
Class: Metabolism > Metabolism of other amino acids

Reactions:
- L-Arginine <=> D-Arginine (R00567, EC 5.1.1.10). Catalysed by amino-acid racemase: V428_19740; amino-acid racemase: V428_14330.
- L-Alanine <=> D-Alanine (R00401, EC 5.1.1.1). Catalysed by alanine racemase: alr (V428_05625), alr (V428_13910).
- D-Alanine => D-Alanyl-D-alanine. ATP + 2 D-Alanine <=> ADP + Orthophosphate + D-Alanyl-D-alanine (R01150, EC 6.3.2.4). Catalysed by D-alanine-D-alanine ligase: V428_11260.
- L-Glutamine <=> D-Glutamine (R00579, EC 5.1.1.10). Catalysed by amino-acid racemase: V428_19740; amino-acid racemase: V428_14330.
- D-Glutamine => D-Glutamate. D-Glutamine + H2O <=> D-Glutamate + Ammonia (R01579, EC 3.5.1.2). Catalysed by glutaminase: V428_19180.
- D-Glutamate => UDP-N-acetylmuramoyl-L-alanyl-D-glutamate. ATP + UDP-N-acetylmuramoyl-L-alanine + D-Glutamate <=> ADP + Orthophosphate + UDP-N-acetylmuramoyl-L-alanyl-D-glutamate (R02783, EC 6.3.2.9). Catalysed by UDP-N-acetylmuramoylalanine--D-glutamate ligase: murD (V428_21460).
- L-Glutamate <=> D-Glutamate (R00260, EC 5.1.1.3). Catalysed by glutamate racemase: V428_00450.
- L-Serine <=> D-Serine (R00589, EC 5.1.1.10). Catalysed by amino-acid racemase: V428_19740; amino-acid racemase: V428_14330.
- D-Serine <=> Pyruvate. D-Serine <=> Pyruvate + Ammonia (R00221, EC 4.3.1.18). Catalysed by D-serine dehydratase: V428_08000.
- L-Ornithine <=> D-Ornithine (R00672, EC 5.1.1.10). Catalysed by amino-acid racemase: V428_19740; amino-acid racemase: V428_14330.
- D-Phenylalanine => Phenylpyruvate. D-Phenylalanine + H2O + Quinone <=> Phenylpyruvate + Ammonia + Hydroquinone (R01374, EC 1.4.5.1). Catalysed by D-amino-acid dehydrogenase: V428_10880.
- L-Cysteine <=> D-Cysteine (R00903, EC 5.1.1.10). Catalysed by amino-acid racemase: V428_19740; amino-acid racemase: V428_14330.
- LL-2,6-Diaminoheptanedioate <=> meso-2,6-Diaminoheptanedioate (R02735, EC 5.1.1.7). Catalysed by diaminopimelate epimerase: dapF (V428_02585).
- meso-2,6-Diaminoheptanedioate => L-Lysine. meso-2,6-Diaminoheptanedioate <=> L-Lysine + CO2 (R00451, EC 4.1.1.20). Catalysed by diaminopimelate decarboxylase: V428_02580.
- L-Lysine <=> D-Lysine (R00460, EC 5.1.1.10). Catalysed by amino-acid racemase: V428_19740; amino-acid racemase: V428_14330.

Compounds on the reference map, across all species:
Pyruvate; L-Glutamate; 2-Oxoglutarate; Oxaloacetate; Glycine; L-Alanine; L-Lysine; L-Aspartate; L-Arginine; L-Glutamine; L-Serine; L-Methionine; L-Ornithine; L-Phenylalanine; Acetaldehyde; L-Cysteine; D-Alanine; Putrescine; L-Histidine; L-Proline; Phenylpyruvate; L-Threonine; D-Glutamate; D-Aspartate; 5-Aminopentanoate; 2,5-Dioxopentanoate; D-Ornithine; N-Acetyl-L-glutamate; LL-2,6-Diaminoheptanedioate; meso-2,6-Diaminoheptanedioate; UDP-N-acetylmuramoyl-L-alanyl-D-glutamate; D-Lysine; D-Serine; D-Proline; D-Arginine; D-Cysteine; D-Glutamine; D-Threonine; D-Methionine; D-Alanyl-D-alanine; 5-Amino-2-oxopentanoic acid; Hydroxyproline; 4-Methylthio-2-oxobutanoic acid; Bacitracin; Cadaverine; D-Lombricine; 5-Oxo-D-proline; D-Phenylalanine; N-Phospho-D-lombricine; 6-Amino-2-oxohexanoate; 2-Amino-4-oxopentanoic acid; cis-4-Hydroxy-D-proline; 1-Pyrroline-2-carboxylate; 5-Guanidino-2-oxopentanoate; 5-D-Glutamyl-D-glutamyl-peptide; (2R,4S)-2,4-Diaminopentanoate; O-D-Alanyl-poly(ribitol phosphate); 1-Pyrroline-4-hydroxy-2-carboxylate; D-Alanyl-alanyl-poly(glycerolphosphate); (2R,5S)-2,5-Diaminohexanoate; N-Acetyl-D-phenylalanine; 2-Amino-5-oxohexanoate; Linatine; 2-Oxo-4-hydroxy-5-aminovalerate; Pyrrole-2-carboxylate; D-Histidine; Staphylopine; (2S)-2-Amino-4-{[(1R)-1-carboxy-2-(1H-imidazol-4-yl)ethyl]amino}butanoate; N-Acetyl-D-glutamate

Related pathways:
- Glycolysis / Gluconeogenesis; Citrate cycle (TCA cycle); Alanine, aspartate and glutamate metabolism; Glycine, serine and threonine metabolism; Cysteine and methionine metabolism; Lysine biosynthesis; Lysine degradation; Arginine and proline metabolism; Histidine metabolism; Phenylalanine metabolism; Peptidoglycan biosynthesis; Pyruvate metabolism
